Glutathione metabolism in Limosilactobacillus reuteri subsp. suis
Subsystem of Lactobacillus reuteri ATCC 53608 (Tjmoutinho/Lactobacillus), a genome-scale metabolic model of Limosilactobacillus reuteri subsp. suis. It holds 4 reactions and 5 genes.
The model file names no subsystems; reactions are grouped by the subsystem or pathway that their identifiers have in BiGG, VMH, KEGG or MetaCyc, so a group may be only a fragment of its pathway.

- H2O + Cys-Gly <-> Glycine + L-Cysteine in the cytosol. L-cysteinylglycine dipeptidase (EC 3.4.11.1, 3.4.11.2, 3.4.11.23), encoded by 927703_._3_._peg_._551 or 927703_._3_._peg_._1191.
- ATP + L-Glutamate + L-Cysteine -> ADP + Phosphate + H+ + gamma-Glutamylcysteine in the cytosol. L-Glutamate:L-cysteine gamma-ligase (ADP-forming) (EC 6.3.2.2), encoded by 927703_._3_._peg_._1070 or 927703_._3_._peg_._561.
- 2 GSH + H2S2O3 <-> H+ + Sulfite + Oxidized glutathione + H2S in the cytosol. Thiosulfate:thiol sulfurtransferase (EC 2.8.1.3), encoded by 927703_._3_._peg_._344.
- NADPH + H+ + Oxidized glutathione -> NADP + 2 GSH in the cytosol. glutathione:NADP+ oxidoreductase (EC 1.6.4.2, 1.8.1.7), no gene assigned.